Anaplerotic Reactions in an organism or community that the file does not name
Subsystem of iNRG857_1313 (pascalaldo/bigg_models_data), a genome-scale metabolic model of an organism or community that the file does not name. It holds 8 reactions and 10 genes.
The model file names no subsystems; reactions are grouped by the subsystem or pathway that their identifiers have in BiGG, VMH, KEGG or MetaCyc, so a group may be only a fragment of its pathway.

- Isocitrate → Glyoxylate + Succinate in the cytosol. Isocitrate lyase (EC 4.1.3.1), encoded by NRG857_20015.
- Acetyl-CoA + Glyoxylate + H2O → CoA + H+ + L-Malate in the cytosol. malate synthase (EC 2.3.3.9), encoded by NRG857_20010 or NRG857_14730.
- L-Malate + NAD+ → CO2 + NADH + Pyruvate in the cytosol. malic enzyme (NAD) (EC 1.1.1.38, 1.1.1.39), encoded by NRG857_07335.
- L-Malate + NADP+ → CO2 + NADPH + Pyruvate in the cytosol. malic enzyme (NADP) (EC 1.1.1.40), encoded by NRG857_12290.
- H2O + Diphosphate → H+ + 2 Phosphate in the cytosol. inorganic diphosphatase (EC 3.6.1.1), encoded by NRG857_13450 or NRG857_21500 or NRG857_12430.
- H2O + Inorganic triphosphate → H+ + Phosphate + Diphosphate in the cytosol. inorganic triphosphatase (EC 3.6.1.25), encoded by NRG857_12430 or NRG857_13450.
- CO2 + H2O + Phosphoenolpyruvate → H+ + Oxaloacetate + Phosphate in the cytosol. phosphoenolpyruvate carboxylase (EC 4.1.1.31), encoded by NRG857_19765.
- ATP + Oxaloacetate → ADP + CO2 + Phosphoenolpyruvate in the cytosol. phosphoenolpyruvate carboxykinase (EC 4.1.1.49), encoded by NRG857_16845.